Cardiolipin Biosynthesis CL(i-12:0/a-25:0/i-21:0/a-17:0) (SMP0051010, PW051918)

Organism: Homo sapiens
Category: Disease

Description
Cardiolipin (CL) is an important component of the inner mitochondrial membrane where it constitutes about 20% of the total lipid composition. It is essential for the optimal function of numerous enzymes that are involved in mitochondrial energy metabolism. (Wikipedia) Cardiolipin biosynthesis occurs mainly in the mitochondria, but there also exists an alternative synthesis route for CDP-diacylglycerol that takes place in the endoplasmic reticulum. This second route may supplement this pathway. All membrane-localized enzymes are coloured dark green in the image. First, dihydroxyacetone phosphate (or glycerone phosphate) from glycolysis is used by the cytosolic enzyme glycerol-3-phosphate dehydrogenase [NAD(+)] to synthesize sn-glycerol 3-phosphate. Second, the mitochondrial outer membrane enzyme glycerol-3-phosphate acyltransferase esterifies an acyl-group to the sn-1 position of sn-glycerol 3-phosphate to form 1-acyl-sn-glycerol 3-phosphate (lysophosphatidic acid or LPA). Third, the enzyme 1-acyl-sn-glycerol-3-phosphate acyltransferase converts LPA into phosphatidic acid (PA or 1,2-diacyl-sn-glycerol 3-phosphate) by esterifying an acyl-group to the sn-2 position of the glycerol backbone. PA is then transferred to the inner mitochondrial membrane to continue cardiolipin synthesis. Fourth, magnesium-dependent phosphatidate cytidylyltransferase catalyzes the conversion of PA into CDP-diacylglycerol. Fifth, CDP-diacylglycerol--glycerol-3-phosphate 3-phosphatidyltransferase synthesizes phosphatidylglycerophosphate (PGP). Sixth, phosphatidylglycerophosphatase and protein-tyrosine phosphatase dephosphorylates PGP to form phosphatidylglycerol (PG). Last, cardiolipin synthase catalyzes the synthesis of cardiolipin by transferring a phosphatidyl group from a second CDP-diacylglycerol to PG. It requires a divalent metal cation cofactor. Newly synthesized cardiolipins undergo remodeling, a process carried out by the enzyme tafazzin. A mutated tafazzin gene disrupts this post-synthetic remodeling and causes Barth syndrome (BTHS), an X-linked human disease (PMID: 16973164). BTHS patients seem to lack acyl specificity and consequently, many potential cardiolipin species can exist (PMID: 16226238).

Proteins
Phosphatidate cytidylyltransferase 2 (CDS2, O95674); Cardiolipin synthase (CRLS1, Q9UJA2); CDP-diacylglycerol--glycerol-3-phosphate 3-phosphatidyltransferase, mitochondrial (PGS1, Q32NB8); Glycerol-3-phosphate acyltransferase 1, mitochondrial (GPAM, Q9HCL2); Glycerol-3-phosphate dehydrogenase [NAD(+)], cytoplasmic (GPD1, P21695); Phosphatidylglycerophosphatase and protein-tyrosine phosphatase 1 (PTPMT1, Q8WUK0); 1-acyl-sn-glycerol-3-phosphate acyltransferase epsilon (AGPAT5, Q9NUQ2)

Metabolites
Anteisopentacosanoyl-CoA; CDP-DG(i-12:0/a-25:0); CDP-DG(i-21:0/a-17:0); CL(i-12:0/a-25:0/i-21:0/a-17:0); Coenzyme A; Cytidine monophosphate; Cytidine triphosphate; Dihydroxyacetone phosphate; Glycerol 3-phosphate; Hydrogen Ion; Isododecanoyl-CoA; LPA(i-12:0/0:0); NAD; NADH; PA(i-12:0/a-25:0); PG(i-12:0/a-25:0); PGP(i-12:0/a-25:0); Phosphate; Pyrophosphate; Water

Steps
1. NADH + Dihydroxyacetone phosphate + Hydrogen Ion => NAD + Glycerol 3-phosphate; enzyme: Glycerol-3-phosphate dehydrogenase [NAD(+)], cytoplasmic (GPD1)
2. Isododecanoyl-CoA + Glycerol 3-phosphate => Coenzyme A + LPA(i-12:0/0:0); enzyme: Glycerol-3-phosphate acyltransferase 1, mitochondrial (GPAM)
3. LPA(i-12:0/0:0) + Anteisopentacosanoyl-CoA => Coenzyme A + PA(i-12:0/a-25:0); enzyme: 1-acyl-sn-glycerol-3-phosphate acyltransferase epsilon (AGPAT5)
4. PA(i-12:0/a-25:0) + Cytidine triphosphate => CDP-DG(i-12:0/a-25:0) + Pyrophosphate; enzyme: Phosphatidate cytidylyltransferase 2 (CDS2); EC 2.7.7.41
5. CDP-DG(i-12:0/a-25:0) + Glycerol 3-phosphate => Cytidine monophosphate + PGP(i-12:0/a-25:0); enzyme: CDP-diacylglycerol--glycerol-3-phosphate 3-phosphatidyltransferase, mitochondrial (PGS1); EC 2.7.8.5
6. Water + PGP(i-12:0/a-25:0) => PG(i-12:0/a-25:0) + Phosphate; enzyme: Phosphatidylglycerophosphatase and protein-tyrosine phosphatase 1 (PTPMT1)
7. PG(i-12:0/a-25:0) + CDP-DG(i-21:0/a-17:0) => Cytidine monophosphate + CL(i-12:0/a-25:0/i-21:0/a-17:0); enzyme: Cardiolipin synthase (CRLS1)

Linked pathways
Glycolysis via Dihydroxyacetone phosphate

References
PMID 16678169, PMID 21173190, PMID 22409430, PMID 18238778, PMID 16460752, PMID 24549054, PMID 7772607, PMID 14702039, PMID 17974005